One subsystem of AGORA2 Streptococcus pneumoniae GA54644, a genome-scale metabolic model of Streptococcus pneumoniae GA54644, version 2.01: 4 reactions and 4 genes.

1. Adenine Phosphoribosyltransferase, EC 2.4.2.7, 2.4.2.8
   Adenine + 5-Phospho-alpha-D-ribose 1-diphosphate => AMP + Diphosphate  (cytosol)
   Genes: SPAR118_RS10985

2. Guanine Phosphoribosyltransferase, EC 2.4.2.22, 2.4.2.7, 2.4.2.8
   Guanine + 5-Phospho-alpha-D-ribose 1-diphosphate => GMP + Diphosphate  (cytosol)
   Genes: SPAR118_RS14500

3. Hypoxanthine Phosphoribosyltransferase (Hypoxanthine), EC 2.4.2.8
   Hypoxanthine + 5-Phospho-alpha-D-ribose 1-diphosphate => IMP + Diphosphate  (cytosol)
   Genes: SPAR118_RS14500

4. uracil phosphoribosyltransferase, EC 2.4.2.9
   5-Phospho-alpha-D-ribose 1-diphosphate + uracil => Diphosphate + UMP  (cytosol)
   Genes: SPAR118_RS09450 and (SPAR118_RS06895 or SPAR118_RS09450)

Subsystem: Nucleotide salvage pathway